A KEGG organism pathway
Organism: Shewanella baltica OS185 (Prokaryotes > Bacteria > other Gammaproteobacteria > Shewanella)
Genes are placed on KEGG's reference pathway by orthology. The organism may not use every step.

Reaction sequence 1
1) Carbamoyl phosphate + L-Ornithine => L-Citrulline. Carbamoyl phosphate + L-Ornithine <=> Orthophosphate + L-Citrulline (R01398, EC 2.1.3.3). Catalysed by ornithine carbamoyltransferase: Shew185_4093.
2) L-Citrulline + L-Aspartate => N-(L-Arginino)succinate. ATP + L-Citrulline + L-Aspartate <=> AMP + Diphosphate + N-(L-Arginino)succinate (R01954, EC 6.3.4.5). Catalysed by argininosuccinate synthase: Shew185_4092.
3) N-(L-Arginino)succinate => L-Arginine + Fumarate. N-(L-Arginino)succinate <=> Fumarate + L-Arginine (R01086, EC 4.3.2.1). Catalysed by argininosuccinate lyase: Shew185_4091.

Reaction sequence 2 (genes listed for only part of it)
1) L-Glutamate => N-Acetyl-L-glutamate. Acetyl-CoA + L-Glutamate <=> CoA + N-Acetyl-L-glutamate (R00259, EC 2.3.1.1). Catalysed by amino-acid N-acetyltransferase: Shew185_0379.
2) N-Acetyl-L-glutamate => N-Acetyl-L-glutamate 5-phosphate. ATP + N-Acetyl-L-glutamate <=> ADP + N-Acetyl-L-glutamate 5-phosphate (R02649, EC 2.7.2.8). Catalysed by acetylglutamate kinase: Shew185_4094.
3) N-Acetyl-L-glutamate 5-phosphate => N-Acetyl-L-glutamate 5-semialdehyde. N-Acetyl-L-glutamate 5-semialdehyde + Orthophosphate + NADP+ <=> N-Acetyl-L-glutamate 5-phosphate + NADPH + H+ (R03443, EC 1.2.1.38). Catalysed by N-acetyl-gamma-glutamyl-phosphate reductase: Shew185_4095.
4) N-Acetyl-L-glutamate 5-semialdehyde => N-Acetylornithine. N-Acetylornithine + 2-Oxoglutarate <=> N-Acetyl-L-glutamate 5-semialdehyde + L-Glutamate (R02283, EC 2.6.1.11). Catalysed by acetylornithine/N-succinyldiaminopimelate aminotransferase: Shew185_3754.
5) N-Acetylornithine + Carbamoyl phosphate => N-Acetyl-L-citrulline. Reaction R07245. No gene is listed for this step.
6) N-Acetyl-L-citrulline => L-Citrulline. Reaction R09107. No gene is listed for this step.
7) L-Citrulline + L-Aspartate => N-(L-Arginino)succinate. Reaction R01954 (Shew185_4092), as in step 2 of reaction sequence 1.
8) N-(L-Arginino)succinate => L-Arginine + Fumarate. Reaction R01086 (Shew185_4091), as in step 3 of reaction sequence 1.

Reaction sequence 3 (genes listed for only part of it)
1) Ammonia => L-Glutamine. ATP + L-Glutamate + Ammonia <=> ADP + Orthophosphate + L-Glutamine (R00253, EC 6.3.1.2). Catalysed by glutamine synthetase: Shew185_0307, Shew185_1165, Shew185_2138.
2) L-Glutamine => Carbamoyl phosphate. 2 ATP + L-Glutamine + HCO3- + H2O <=> 2 ADP + Orthophosphate + L-Glutamate + Carbamoyl phosphate (R00575, EC 6.3.5.5). Catalysed by carbamoyl-phosphate synthase large subunit: Shew185_3400; carbamoyl-phosphate synthase small subunit: Shew185_3401.
3) Carbamoyl phosphate => L-Citrulline. Reaction R01398 (Shew185_4093), as in step 1 of reaction sequence 1.
4) L-Citrulline => N-(L-Arginino)succinate. Reaction R01954 (Shew185_4092), as in step 2 of reaction sequence 1.
5) N-(L-Arginino)succinate => L-Arginine. Reaction R01086 (Shew185_4091), as in step 3 of reaction sequence 1.
6) L-Arginine => CO2 + Ammonia. Reaction R13308. No gene is listed for this step.

Further reactions
- L-Glutamate <=> Ammonia. L-Glutamate + NAD+ + H2O <=> 2-Oxoglutarate + Ammonia + NADH + H+ (R00243, EC 1.4.1.2). Catalysed by glutamate dehydrogenase: Shew185_2433.
- L-Glutamine => Ammonia. L-Glutamine + H2O <=> L-Glutamate + Ammonia (R00256, EC 3.5.1.2, 6.3.5.5). Catalysed by glutaminase: Shew185_3050; carbamoyl-phosphate synthase large subunit: Shew185_3400; carbamoyl-phosphate synthase small subunit: Shew185_3401.
- 2-Oxoglutarate => L-Glutamate. L-Alanine + 2-Oxoglutarate <=> Pyruvate + L-Glutamate (R00258, EC 2.6.1.2). Catalysed by alanine-synthesizing transaminase: Shew185_2136.
- 2-Oxoglutarate => L-Glutamate. L-Aspartate + 2-Oxoglutarate <=> Oxaloacetate + L-Glutamate (R00355, EC 2.6.1.1). Catalysed by aspartate aminotransferase: Shew185_2282.

This pathway is Arginine biosynthesis - Shewanella baltica OS185.
KEGG pathway sbm00220
Class: Metabolism > Amino acid metabolism

Modules complete in this genome
- Arginine biosynthesis, ornithine => arginine (M00844)
